Cardiolipin Biosynthesis CL(16:1(9Z)/18:1(9Z)/18:1(9Z)/18:2(9Z,12Z)) (SMP0077905, PW078921)

Organism: Bos taurus
Category: Metabolic

Summary
Cardiolipin (CL) is an important component of the inner mitochondrial membrane where it constitutes about 20% of the total lipid composition. It is essential for the optimal function of numerous enzymes that are involved in mitochondrial energy metabolism. (Wikipedia) Cardiolipin biosynthesis occurs mainly in the mitochondria, but there also exists an alternative synthesis route for CDP-diacylglycerol that takes place in the endoplasmic reticulum. This second route may supplement this pathway. All membrane-localized enzymes are coloured dark green in the image. First, dihydroxyacetone phosphate (or glycerone phosphate) from glycolysis is used by the cytosolic enzyme glycerol-3-phosphate dehydrogenase [NAD(+)] to synthesize sn-glycerol 3-phosphate. Second, the mitochondrial outer membrane enzyme glycerol-3-phosphate acyltransferase esterifies an acyl-group to the sn-1 position of sn-glycerol 3-phosphate to form 1-acyl-sn-glycerol 3-phosphate (lysophosphatidic acid or LPA). Third, the enzyme 1-acyl-sn-glycerol-3-phosphate acyltransferase converts LPA into phosphatidic acid (PA or 1,2-diacyl-sn-glycerol 3-phosphate) by esterifying an acyl-group to the sn-2 position of the glycerol backbone. PA is then transferred to the inner mitochondrial membrane to continue cardiolipin synthesis. Fourth, magnesium-dependent phosphatidate cytidylyltransferase catalyzes the conversion of PA into CDP-diacylglycerol. Fifth, CDP-diacylglycerol--glycerol-3-phosphate 3-phosphatidyltransferase synthesizes phosphatidylglycerophosphate (PGP). Sixth, phosphatidylglycerophosphatase and protein-tyrosine phosphatase dephosphorylates PGP to form phosphatidylglycerol (PG). Last, cardiolipin synthase catalyzes the synthesis of cardiolipin by transferring a phosphatidyl group from a second CDP-diacylglycerol to PG. It requires a divalent metal cation cofactor.

Steps
1. NADH + Dihydroxyacetone phosphate + Hydrogen Ion => NAD + Glycerol 3-phosphate; catalysed by Glycerol-3-phosphate dehydrogenase [NAD(+)], cytoplasmic (GPD1)
2. Palmitoleyl-CoA + Glycerol 3-phosphate => Coenzyme A + LPA(16:1(9Z)/0:0); catalysed by Dihydroxyacetone phosphate acyltransferase (GNPAT)
3. LPA(16:1(9Z)/0:0) + Oleoyl-CoA => PA(16:1(9Z)/18:1(9Z)) + Coenzyme A; catalysed by 1-acyl-sn-glycerol-3-phosphate acyltransferase delta (AGPAT4)
4. Transport: PA(16:1(9Z)/18:1(9Z)) [Mitochondrial Outer Membrane] => PA(16:1(9Z)/18:1(9Z)) [Mitochondrial Inner Membrane]
5. PA(16:1(9Z)/18:1(9Z)) + Cytidine triphosphate => Pyrophosphate + CDP-DG(16:1(9Z)/18:1(9Z)); catalysed by Phosphatidate cytidylyltransferase 2 (CDS2); EC 2.7.7.41
6. Glycerol 3-phosphate + CDP-DG(16:1(9Z)/18:1(9Z)) => Cytidine monophosphate + PGP(16:1(9Z)/18:1(9Z)); catalysed by CDP-diacylglycerol--glycerol-3-phosphate 3-phosphatidyltransferase, mitochondrial (PGS1); EC 2.7.8.5
7. Water + PGP(16:1(9Z)/18:1(9Z)) => PG(16:1(9Z)/18:1(9Z)) + Phosphate; catalysed by Protein tyrosine phosphatase, mitochondrial 1 (PTPMT1)
8. CDP-DG(18:1(9Z)/18:2(9Z,12Z)) + PG(16:1(9Z)/18:1(9Z)) => Cytidine monophosphate + CL(16:1(9Z)/18:1(9Z)/18:1(9Z)/18:2(9Z,12Z)); catalysed by CRLS1 protein (CRLS1)

Linked pathways
Glycolysis via Dihydroxyacetone phosphate

Proteins
Glycerol-3-phosphate dehydrogenase [NAD(+)], cytoplasmic (GPD1, Q5EA88); Phosphatidate cytidylyltransferase 2 (CDS2, A0JNC1); Dihydroxyacetone phosphate acyltransferase (GNPAT, A4IF87); CDP-diacylglycerol--glycerol-3-phosphate 3-phosphatidyltransferase, mitochondrial (PGS1, Q2KJ28); CRLS1 protein (CRLS1, A5PJS7); Protein tyrosine phosphatase, mitochondrial 1 (PTPMT1, Q2NKZ7); 1-acyl-sn-glycerol-3-phosphate acyltransferase delta (AGPAT4, Q5E9R2)

Metabolites
CDP-DG(16:1(9Z)/18:1(9Z)); CDP-DG(18:1(9Z)/18:2(9Z,12Z)); CL(16:1(9Z)/18:1(9Z)/18:1(9Z)/18:2(9Z,12Z)); Coenzyme A; Cytidine monophosphate; Cytidine triphosphate; Dihydroxyacetone phosphate; Glycerol 3-phosphate; Hydrogen Ion; LPA(16:1(9Z)/0:0); NAD; NADH; Oleoyl-CoA; PA(16:1(9Z)/18:1(9Z)); PG(16:1(9Z)/18:1(9Z)); PGP(16:1(9Z)/18:1(9Z)); Palmitoleyl-CoA; Phosphate; Pyrophosphate; Water